Glycolysis / Gluconeogenesis in Weissella paramesenteroides ATCC 33313
Subsystem of EMBL GEMs Weissella paramesenteroides ATCC 33313, a genome-scale metabolic model of Weissella paramesenteroides ATCC 33313. It holds 18 reactions and 19 genes.
The model file names no subsystems; reactions are grouped by the subsystem or pathway that their identifiers have in BiGG, VMH, KEGG or MetaCyc, so a group may be only a fragment of its pathway.

reaction | equation | compartment | EC | gene rule | PMID
ENO: Enolase | D-Glycerate 2-phosphate <=> H2O + Phosphoenolpyruvate | cytosol | 4.2.1.11 | eno | -
PYK: Pyruvate kinase | ADP + H+ + Phosphoenolpyruvate => ATP + Pyruvate | cytosol | 2.7.1.40 | WP_002828557.1 | -
LDH_L: L-lactate dehydrogenase | L-Lactate + NAD+ <=> H+ + NADH + Pyruvate | cytosol | 1.1.1.27 | WP_002828180.1 | -
PDH: Pyruvate dehydrogenase | CoA + NAD+ + Pyruvate => Acetyl-CoA + CO2 + NADH | cytosol | 2.3.1.12 | (QRX23_RS05295 and WP_002827040.1 and WP_002827042.1) or (QRX23_RS05295 and WP_002827040.1 and WP_002827042.1 and QRX23_RS05300) | -
PPS: Phosphoenolpyruvate synthase | ATP + H2O + Pyruvate => AMP + 2 H+ + Phosphoenolpyruvate + Phosphate | cytosol | 2.7.9.2 | WP_002827887.1 | -
FBA: Fructose-bisphosphate aldolase | D-Fructose 1,6-bisphosphate <=> Dihydroxyacetone phosphate + Glyceraldehyde 3-phosphate | cytosol | 4.1.2.13 | WP_002828781.1 | -
TPI: Triose-phosphate isomerase | Dihydroxyacetone phosphate <=> Glyceraldehyde 3-phosphate | cytosol | 5.3.1.1 | WP_002827626.1 or WP_002828901.1 | -
F6PA: Fructose 6-phosphate aldolase | D-Fructose 6-phosphate <=> Dihydroxyacetone + Glyceraldehyde 3-phosphate | cytosol | 4.1.2 | - | -
GAPD: Glyceraldehyde-3-phosphate dehydrogenase | Glyceraldehyde 3-phosphate + NAD+ + Phosphate <=> 3-Phospho-D-glyceroyl phosphate + H+ + NADH | cytosol | 1.2.1.59 | gap | -
PGK: Phosphoglycerate kinase | 3-Phospho-D-glycerate + ATP <=> 3-Phospho-D-glyceroyl phosphate + ADP | cytosol | 2.7.2.3 | WP_002827626.1 | -
GCCc: Glycine-cleavage complex | NAD+ + Dihydrolipolprotein => H+ + NADH + Lipoylprotein | cytosol | 1.8.1.4 | WP_002827042.1 | -
PGM: Phosphoglycerate mutase | D-Glycerate 2-phosphate <=> 3-Phospho-D-glycerate | cytosol | 5.4.2.12 | WP_002827625.1 or WP_002828535.1 or gpmA | -
G6PP: Glucose-6-phosphate phosphatase | D-Glucose 6-phosphate + H2O => D-Glucose + Phosphate | cytosol | 3.1.3.9 | WP_002828610.1 | -
HEX1: Hexokinase (D-glucose:ATP) | ATP + D-Glucose => ADP + D-Glucose 6-phosphate + H+ | cytosol | 2.7.1.2 | WP_002827808.1 | -
PGI: Glucose-6-phosphate isomerase | D-Glucose 6-phosphate <=> D-Fructose 6-phosphate | cytosol | 5.3.1.9 | QRX23_RS02310 | -
GLCP: Glycogen phosphorylase | Glycogen + Phosphate => D-Glucose 1-phosphate | cytosol | - | - | -
GLGC: Glucose-1-phosphate adenylyltransferase | ATP + D-Glucose 1-phosphate + H+ => ADPglucose + Diphosphate | cytosol | 2.7.7.27 | WP_002828915.1 | -
GLCS1: Glycogen synthase (ADPGlc) | ADPglucose => ADP + Glycogen + H+ | cytosol | 2.4.1.21 | - | -